m9-EX_glc__D_e:10.0-EX_thr__L_e:6.67Context_Model (extrevaro/e-merlin): Pyruvate metabolism
Organism: Escherichia coli str. K-12 substr. MG1655
9 reactions and 38 genes.
The model file names no subsystems; reactions are grouped by the subsystem or pathway that their identifiers have in BiGG, VMH, KEGG or MetaCyc, so a group may be only a fragment of its pathway.

1. Acetate kinase (ACKr), EC 2.7.2.1, 2.7.2.15
   Acetate + ATP C10H12N5O13P3 <=> Acetyl phosphate + ADP C10H12N5O10P2  (cytosol)
   Genes: purT or ackA or tdcD

2. Phosphotransacetylase (PTAr), EC 2.3.1.8
   Acetyl-CoA + Phosphate <=> Acetyl phosphate + CoA  (cytosol)
   Genes: pta or eutD

3. Alcohol dehydrogenase (ethanol) (ALCD2x), EC 1.1.1.1, 1.1.1.71
   Ethanol + NAD+ <=> Acetaldehyde + H+ + NADH  (cytosol)
   Genes: frmA or adhE or adhP

4. Acetaldehyde dehydrogenase (acetylating) (ACALD), EC 1.2.1.10
   Acetaldehyde + CoA + NAD+ <=> Acetyl-CoA + H+ + NADH  (cytosol)
   Genes: mhpF or adhE

5. Pyruvate synthase (POR5)
   CoA + 2 Flavodoxin semi oxidized + Pyruvate <=> Acetyl-CoA + CO2 + 2 Flavodoxin reduced + H+  (cytosol)
   Genes: (fldA and ydbK) or (ydbK and fldB)

6. D-lactate dehydrogenase (LDH_D), EC 1.1.1.28
   D-Lactate + NAD+ <=> H+ + NADH + Pyruvate  (cytosol)
   Genes: ldhA or dld

7. Pyruvate formate lyase (PFL), EC 2.3.1.54
   CoA + Pyruvate => Acetyl-CoA + Formate  (cytosol)
   Genes: (pflA and pflB) or (pflA and tdcE) or (pflD and pflC) or (pflA and pflB and grcA)

8. Formate-hydrogen lyase (FHL)
   Formate + H+ => CO2 + Hydrogen  (cytosol)
   Genes: (hycG and hycF and hycE and hycD and hycC and hycB and fdhF) or (hyfA and hyfB and hyfC and hyfD and hyfE and hyfF and hyfG and hyfH and hyfI and hyfJ and fdhF) Closed in the default model.

9. Oxaloacetate decarboxylase (OAADC), EC 1.1.1.38, 1.1.1.40, 4.1.1.3
   H+ + Oxaloacetate => CO2 + Pyruvate  (cytosol)
   Genes: eda